One subsystem of EMBL GEMs Bacillus testis SIT10, a genome-scale metabolic model of Bacillus testis SIT10: 28 reactions and 12 genes.
The model file names no subsystems; reactions are grouped by the subsystem or pathway that their identifiers have in BiGG, VMH, KEGG or MetaCyc, so a group may be only a fragment of its pathway.

1. Chloride transport out via proton antiport (2:1) (periplasm)
   H+ [cytosol] + 2 Chloride [periplasm] → 2 Chloride [cytosol] + H+ [periplasm]

2. Iron (II) transport via ABC system (periplasm)
   ATP [cytosol] + H2O [cytosol] + Fe2+ [periplasm] → ADP [cytosol] + Fe2+ [cytosol] + H+ [cytosol] + Phosphate [cytosol]
   Genes: WP_050614978.1 or WP_050615909.1

3. Iron (+2) transport in via permease (no H+)
   Fe2+ [periplasm] → Fe2+ [cytosol]
   Genes: WP_050614573.1

4. Mercury (Hg+2) ABC transporter (periplasm)
   ATP [cytosol] + H2O [cytosol] + Hg2+ [cytosol] → ADP [cytosol] + H+ [cytosol] + Phosphate [cytosol] + Hg2+ [periplasm]
   Genes: WP_050616424.1

5. Potassium transport out via proton antiport (periplasm)
   Potassium [cytosol] + H+ [periplasm] → H+ [cytosol] + Potassium [periplasm]
   Genes: WP_050614937.1

6. Magnesium (Mg+2) ABC transporter (ubtake, periplasm), EC 3.6.3.2
   ATP [cytosol] + H2O [cytosol] + Magnesium [periplasm] → ADP [cytosol] + H+ [cytosol] + Magnesium [cytosol] + Phosphate [cytosol]
   Genes: WP_050615263.1 or WP_082195509.1

7. Molybdate transport via ABC system (periplasm), EC 3.6.3.29
   ATP [cytosol] + H2O [cytosol] + Molybdate [periplasm] → ADP [cytosol] + H+ [cytosol] + Molybdate [cytosol] + Phosphate [cytosol]
   Genes: WP_050615592.1 and WP_075050839.1 and WP_082195475.1 and WP_082195476.1

8. Sodium transport out via proton antiport (cytoplasm to periplasm)
   Sodium [cytosol] + H+ [periplasm] → H+ [cytosol] + Sodium [periplasm]
   Genes: WP_050614937.1

9. Ammonia reversible transport (periplasm)
   Ammonium [periplasm] ⇌ Ammonium [cytosol]
   Genes: none (spontaneous)

10. Nitrate transport in via nitrite antiport (periplasm)
   Nitrite [cytosol] + Nitrate [periplasm] → Nitrate [cytosol] + Nitrite [periplasm]

11. Sulfate transport via ABC system (periplasm), EC 3.6.3.25
   ATP [cytosol] + H2O [cytosol] + Sulfate [periplasm] → ADP [cytosol] + H+ [cytosol] + Phosphate [cytosol] + Sulfate [cytosol]
   Genes: WP_050615592.1 and WP_075050839.1 and WP_082195475.1 and WP_082195476.1

12. Thiosulfate transport via ABC system (periplasm), EC 3.6.3.25
   ATP [cytosol] + H2O [cytosol] + Thiosulfate [periplasm] → ADP [cytosol] + H+ [cytosol] + Phosphate [cytosol] + Thiosulfate [cytosol]
   Genes: WP_050615592.1 and WP_075050839.1 and WP_082195475.1 and WP_082195476.1

13. Cadmium (Cd+2) ABC transporter (periplasm), EC 3.6.3.46
   ATP [cytosol] + Cadmium [cytosol] + H2O [cytosol] → ADP [cytosol] + H+ [cytosol] + Phosphate [cytosol] + Cadmium [periplasm]
   Genes: WP_050616424.1

14. Cadmium (+2) transport in via permease (no H+)
   Cadmium [periplasm] → Cadmium [cytosol]
   Genes: WP_050614573.1

15. Cadmium (Cd+2) transport out via proton antiport (periplasm)
   Cadmium [cytosol] + H+ [periplasm] → H+ [cytosol] + Cadmium [periplasm]
   Genes: WP_050614469.1

16. Cobalt (Co+2) ABC transporter (periplasm)
   ATP [cytosol] + Co2+ [cytosol] + H2O [cytosol] → ADP [cytosol] + H+ [cytosol] + Phosphate [cytosol] + Co2+ [periplasm]
   Genes: WP_050616424.1

17. Cobalt transport in via permease (no H+)
   Co2+ [periplasm] → Co2+ [cytosol]
   Genes: WP_050614573.1

18. Cobalt (Co+2) transport out via proton antiport (periplasm)
   Co2+ [cytosol] + H+ [periplasm] → H+ [cytosol] + Co2+ [periplasm]
   Genes: WP_050614469.1

19. Copper (Cu+2) ABC transporter (periplasm), EC 3.6.3.4
   ATP [cytosol] + Cu2+ [cytosol] + H2O [cytosol] → ADP [cytosol] + H+ [cytosol] + Phosphate [cytosol] + Cu2+ [periplasm]
   Genes: WP_050616424.1

20. Copper transport in via permease (no H+)
   Cu2+ [periplasm] → Cu2+ [cytosol]
   Genes: WP_050614573.1

21. Manganese (Mn+2) transport out via proton antiport (periplasm)
   Mn2+ [cytosol] + H+ [periplasm] → H+ [cytosol] + Mn2+ [periplasm]
   Genes: WP_050614469.1

22. Manganese transport in via permease (no H+)
   Mn2+ [periplasm] → Mn2+ [cytosol]
   Genes: WP_050614573.1

23. Nickle (Ni+2) ABC transporter (periplasm), EC 3.6.3.24
   ATP [cytosol] + H2O [cytosol] + Nickel [cytosol] → ADP [cytosol] + H+ [cytosol] + Phosphate [cytosol] + Nickel [periplasm]
   Genes: WP_050616424.1

24. Nickel (+2) transport in via permease (no H+)
   Nickel [periplasm] → Nickel [cytosol]

25. Nickle (Ni+2) transport out via proton antiport (periplasm)
   Nickel [cytosol] + H+ [periplasm] → H+ [cytosol] + Nickel [periplasm]
   Genes: WP_050614469.1

26. Zinc (Zn+2) ABC transporter, efflux (periplasm), EC 3.6.3.5
   ATP [cytosol] + H2O [cytosol] + Zinc [cytosol] → ADP [cytosol] + H+ [cytosol] + Phosphate [cytosol] + Zinc [periplasm]
   Genes: WP_050616424.1

27. Zinc transport in via permease (no H+)
   Zinc [periplasm] → Zinc [cytosol]
   Genes: WP_050614573.1

28. Zinc (Zn+2) transport out via proton antiport (periplasm)
   Zinc [cytosol] + H+ [periplasm] → H+ [cytosol] + Zinc [periplasm]
   Genes: WP_050614469.1

Subsystem: Inorganic Ion Transport and Metabolism